Fatty acid biosynthesis in Pseudomonas syringae pv. tomato (strain DC3000)
Subsystem of Path2Models BMID000000140383, a genome-scale metabolic model of Pseudomonas syringae pv. tomato (strain DC3000). It holds 43 reactions and 23 genes.
The model assigns no subsystems; reactions are grouped by the KEGG pathway of their KEGG reaction, so a group may be only a fragment of its pathway. Arrows are two-way because the pipeline did not curate directions.

reaction | equation | compartment | EC | gene rule | PMID
MNXR1839_i: R07765 | H(+) + NADH(2-) + (2E)-Octadecenoyl-[acp] <=> Octadecanoyl-[acyl-carrier protein] + NAD(+) | intracellular | 1.3.1.93 | fabI | -
MNXR1835_i: Hexadecanoyl-[acyl-carrier protein]:malonyl-CoA C-acyltransferase(decarboxylating, oxoacyl- and enoyl-reducing) | H(+) + NADH(2-) + trans-Hexadec-2-enoyl-[acp] <=> NAD(+) + palmitoyl-[acyl-carrier protein] | intracellular | 1.3.1.9, 2.3.1.86 | fabI | -
MNXR36453_i: R07762 | CO(2) + 3-Oxostearoyl-[acp] + holo-[acyl-carrier protein] <=> carboxyacetyl-[acyl-carrier protein] + palmitoyl-[acyl-carrier protein] | intracellular | 2.3.1.179, 2.3.1.199, 2.3.1.41 | fabF or PSPTO_RS26415 or fabB or PSPTO_RS26400 | -
MNXR1836_i: Hexadecanoyl-[acyl-carrier protein:malonyl-CoA C-acyltransferase(decarboxylating, oxoacyl- and enoyl-reducing and thioester-hydrolysing) | H(+) + trans-Hexadec-2-enoyl-[acp] + NADPH <=> NADP(+) + palmitoyl-[acyl-carrier protein] | intracellular | 1.3.1.10, 2.3.1.85 | fabI | -
MNXR192_i: R07763 | H(+) + 3-Oxostearoyl-[acp] + NADPH <=> 3-Hydroxyoctadecanoyl-[acp] + NADP(+) | intracellular | 1.1.1.100 | PSPTO_RS03910 or PSPTO_RS10860 or fabG or PSPTO_RS22690 or fabG | -
MNXR148_i: R07764 | H2O + (2E)-Octadecenoyl-[acp] <=> 3-Hydroxyoctadecanoyl-[acp] | intracellular | 4.2.1.134 | fabZ | -
MNXR190_i: (3R)-3-Hydroxypalmitoyl-[acyl-carrier-protein]:NADP+ oxidoreductase | H(+) + 3-oxopalmitoyl-[acyl-carrier protein] + NADPH <=> (3R)-3-Hydroxypalmitoyl-[acyl-carrier protein] + NADP(+) | intracellular | 1.1.1.100, 2.3.1.85, 2.3.1.86 | PSPTO_RS03910 or PSPTO_RS10860 or fabG or PSPTO_RS22690 or fabG | -
MNXR146_i: (3R)-3-Hydroxypalmitoyl-[acyl-carrier-protein] hydro-lyase | H2O + trans-Hexadec-2-enoyl-[acp] <=> (3R)-3-Hydroxypalmitoyl-[acyl-carrier protein] | intracellular | 2.3.1.85, 2.3.1.86, 4.2.1.59, 4.2.1.61 | fabZ or fabA | -
MNXR188_i: (3R)-3-Hydroxytetradecanoyl-[acyl-carrier-protein]:NADP+ oxidoreductase | H(+) + 3-Oxotetradecanoyl-[acp] + NADPH <=> (3R)-3-Hydroxytetradecanoyl-[acyl-carrier protein] + NADP(+) | intracellular | 1.1.1.100, 2.3.1.85, 2.3.1.86 | PSPTO_RS03910 or PSPTO_RS10860 or fabG or PSPTO_RS22690 or fabG | -
MNXR144_i: (3R)-3-Hydroxypalmitoyl-[acyl-carrier-protein] hydro-lyase | H2O + trans-Tetradec-2-enoyl-[acp] <=> (3R)-3-Hydroxytetradecanoyl-[acyl-carrier protein] | intracellular | 2.3.1.85, 2.3.1.86, 4.2.1.59, 4.2.1.61 | fabZ or fabA | -
MNXR186_i: (3R)-3-Hydroxydodecanoyl-[acyl-carrier-protein]:NADP+ oxidoreductase | H(+) + 3-Oxododecanoyl-[acp] + NADPH <=> (R)-3-Hydroxydodecanoyl-[acp] + NADP(+) | intracellular | 1.1.1.100, 2.3.1.85, 2.3.1.86 | PSPTO_RS03910 or PSPTO_RS10860 or fabG or PSPTO_RS22690 or fabG | -
MNXR142_i: (3R)-3-Hydroxybutanoyl-[acyl-carrier-protein] hydro-lyase | H2O + trans-Dodec-2-enoyl-[acp] <=> (R)-3-Hydroxydodecanoyl-[acp] | intracellular | 2.3.1.85, 2.3.1.86, 4.2.1.58, 4.2.1.59, 4.2.1.60, 4.2.1.61 | fabZ or fabA | -
MNXR185_i: (3R)-3-Hydroxydecanoyl-[acyl-carrier-protein]:NADP+ oxidoreductase | H(+) + 3-Oxodecanoyl-[acp] + NADPH <=> (3R)-3-Hydroxydecanoyl-[acyl-carrier protein] + NADP(+) | intracellular | 1.1.1.100, 2.3.1.85, 2.3.1.86 | PSPTO_RS03910 or PSPTO_RS10860 or fabG or PSPTO_RS22690 or fabG | -
MNXR141_i: (3R)-3-Hydroxybutanoyl-[acyl-carrier-protein] hydro-lyase | H2O + trans-Dec-2-enoyl-[acp] <=> (3R)-3-Hydroxydecanoyl-[acyl-carrier protein] | intracellular | 2.3.1.85, 2.3.1.86, 4.2.1.58, 4.2.1.59, 4.2.1.60, 4.2.1.61 | fabZ or fabA | -
MNXR196_i: (3R)-3-Hydroxyoctanoyl-[acyl-carrier-protein]:NADP+ oxidoreductase | H(+) + 3-Oxooctanoyl-[acp] + NADPH <=> (3R)-3-Hydroxyoctanoyl-[acyl-carrier protein] + NADP(+) | intracellular | 1.1.1.100, 2.3.1.85, 2.3.1.86 | PSPTO_RS03910 or PSPTO_RS10860 or fabG or PSPTO_RS22690 or fabG | -
MNXR152_i: (3R)-3-Hydroxybutanoyl-[acyl-carrier-protein] hydro-lyase | H2O + trans-Oct-2-enoyl-[acp] <=> (3R)-3-Hydroxyoctanoyl-[acyl-carrier protein] | intracellular | 2.3.1.85, 2.3.1.86, 4.2.1.58, 4.2.1.59, 4.2.1.61 | fabZ or fabA | -
MNXR195_i: (3R)-3-Hydroxyhexanoyl-[acyl-carrier-protein]:NADP+ oxidoreductase | H(+) + 3-Oxohexanoyl-[acp] + NADPH <=> (R)-3-Hydroxyhexanoyl-[acp] + NADP(+) | intracellular | 1.1.1.100, 2.3.1.85, 2.3.1.86 | PSPTO_RS03910 or PSPTO_RS10860 or fabG or PSPTO_RS22690 or fabG | -
MNXR151_i: (3R)-3-Hydroxybutanoyl-[acyl-carrier-protein] hydro-lyase | H2O + trans-Hex-2-enoyl-[acp] <=> (R)-3-Hydroxyhexanoyl-[acp] | intracellular | 2.3.1.85, 2.3.1.86, 4.2.1.58, 4.2.1.59 | fabZ or fabA | -
MNXR15709_i: (3R)-3-Hydroxybutanoyl-[acyl-carrier protein]:NADP+ oxidoreductase | H(+) + acetoacetyl-[acyl-carrier protein] + NADPH <=> NADP(+) + (3R)-3-Hydroxybutanoyl-[acyl-carrier protein] | intracellular | 1.1.1.100, 2.3.1.85, 2.3.1.86 | PSPTO_RS03910 or PSPTO_RS10860 or fabG or PSPTO_RS22690 or fabG | -
MNXR7646_i: (3R)-3-Hydroxybutanoyl-[acyl-carrier-protein] hydro-lyase | H2O + But-2-enoyl-[acyl-carrier protein] <=> (3R)-3-Hydroxybutanoyl-[acyl-carrier protein] | intracellular | 4.2.1.58, 4.2.1.59 | fabZ or fabA | -
MNXR1832_i: Tetradecanoyl-[acyl-carrier protein]:malonyl-CoA C-acyltransferase(decarboxylating, oxoacyl- and enoyl-reducing and thioester-hydrolysing) | H(+) + trans-Tetradec-2-enoyl-[acp] + NADPH <=> NADP(+) + myristoyl-[acyl-carrier protein] | intracellular | 1.3.1.10, 2.3.1.85 | fabI | -
MNXR36129_i: Tetradecanoyl-[acyl-carrier protein]:malonyl-[acyl-carrier-protein] C-acyltransferase (decarboxylating) | CO(2) + 3-oxopalmitoyl-[acyl-carrier protein] + holo-[acyl-carrier protein] <=> carboxyacetyl-[acyl-carrier protein] + myristoyl-[acyl-carrier protein] | intracellular | 2.3.1.179, 2.3.1.180, 2.3.1.41, 2.3.1.85, 2.3.1.86 | fabF or PSPTO_RS26415 or fabB or PSPTO_RS26400 | -
MNXR36022_i: Acyl-[acyl-carrier-protein]:malonyl-[acyl-carrier-protein] C-acyltransferase (decarboxylating) | acetyl-[acyl-carrier protein] + carboxyacetyl-[acyl-carrier protein] <=> acetoacetyl-[acyl-carrier protein] + CO(2) + holo-[acyl-carrier protein] | intracellular | 2.3.1.179, 2.3.1.180, 2.3.1.41, 2.3.1.85, 2.3.1.86 | PSPTO_RS09970 or PSPTO_RS10125 or fabB or PSPTO_RS26400 or fabF or PSPTO_RS26415 | -
MNXR35617_i: acetyl-CoA:[acyl-carrier-protein] S-acetyltransferase | CoA + acetyl-[acyl-carrier protein] <=> acetyl-CoA(4-) + holo-[acyl-carrier protein] | intracellular | 2.3.1.179, 2.3.1.180, 2.3.1.38, 2.3.1.41, 2.3.1.85, 2.3.1.86 | PSPTO_RS09970 or PSPTO_RS10125 | -
MNXR54913_i: dodecanoyl-[acyl-carrier-protein]:malonyl-[acyl-carrier-protein] C-acyltransferase (decarboxylating) | CO(2) + 3-Oxotetradecanoyl-[acp] + holo-[acyl-carrier protein] <=> carboxyacetyl-[acyl-carrier protein] + a dodecanoyl-[acp] | intracellular | 2.3.1.179, 2.3.1.180, 2.3.1.41, 2.3.1.85, 2.3.1.86 | fabF or PSPTO_RS26415 or fabB or PSPTO_RS26400 | -
MNXR55308_i: Dodecanoyl-[acyl-carrier protein]:malonyl-CoA C-acyltransferase(decarboxylating, oxoacyl- and enoyl-reducing) | H(+) + NADH(2-) + trans-Dodec-2-enoyl-[acp] <=> a dodecanoyl-[acp] + NAD(+) | intracellular | 1.3.1.9, 2.3.1.86 | fabI | -
MNXR55309_i: Dodecanoyl-[acyl-carrier protein]: malonyl-CoA C-acyltransferase(decarboxylating, oxoacyl- and enoyl-reducing and thioester-hydrolysing) | H(+) + trans-Dodec-2-enoyl-[acp] + NADPH <=> NADP(+) + a dodecanoyl-[acp] | intracellular | 1.3.1.10, 2.3.1.85 | fabI | -
MNXR1826_i: Decanoyl-[acyl-carrier protein]:malonyl-CoA C-acyltransferase(decarboxylating, oxoacyl- and enoyl-reducing and thioester-hydrolysing) | H(+) + trans-Dec-2-enoyl-[acp] + NADPH <=> decanoyl-[acyl-carrier protein] + NADP(+) | intracellular | 1.3.1.10, 2.3.1.85 | fabI | -
MNXR36128_i: Decanoyl-[acyl-carrier protein]:malonyl-[acyl-carrier-protein] C-acyltransferase (decarboxylating) | CO(2) + 3-Oxododecanoyl-[acp] + holo-[acyl-carrier protein] <=> decanoyl-[acyl-carrier protein] + carboxyacetyl-[acyl-carrier protein] | intracellular | 2.3.1.179, 2.3.1.180, 2.3.1.41, 2.3.1.85, 2.3.1.86 | fabF or PSPTO_RS26415 or fabB or PSPTO_RS26400 | -
MNXR1825_i: Decanoyl-[acyl-carrier protein]:malonyl-CoA C-acyltransferase(decarboxylating, oxoacyl- and enoyl-reducing) | H(+) + NADH(2-) + trans-Dec-2-enoyl-[acp] <=> decanoyl-[acyl-carrier protein] + NAD(+) | intracellular | 1.3.1.9, 2.3.1.86 | fabI | -
MNXR1831_i: Tetradecanoyl-[acyl-carrier protein]:malonyl-CoA C-acyltransferase(decarboxylating, oxoacyl- and enoyl-reducing) | H(+) + NADH(2-) + trans-Tetradec-2-enoyl-[acp] <=> myristoyl-[acyl-carrier protein] + NAD(+) | intracellular | 1.3.1.9, 2.3.1.86 | fabI | -
MNXR1847_i: Octanoyl-[acyl-carrier protein]:malonyl-CoA C-acyltransferase(decarboxylating, oxoacyl- and enoyl-reducing) | H(+) + NADH(2-) + trans-Oct-2-enoyl-[acp] <=> NAD(+) + octanoyl-[acyl-carrier protein] | intracellular | 1.3.1.9, 2.3.1.86 | fabI | -
MNXR1845_i: Hexanoyl-[acyl-carrier protein]:malonyl-CoA C-acyltransferase(decarboxylating, oxoacyl- and enoyl-reducing) | H(+) + NADH(2-) + trans-Hex-2-enoyl-[acp] <=> Hexanoyl-[acp] + NAD(+) | intracellular | 1.3.1.9, 2.3.1.86 | fabI | -
MNXR36126_i: hexanoyl-[acyl-carrier protein]:malonyl-[acyl-carrier-protein] C-acyltransferase (decarboxylating) | CO(2) + 3-Oxooctanoyl-[acp] + holo-[acyl-carrier protein] <=> carboxyacetyl-[acyl-carrier protein] + Hexanoyl-[acp] | intracellular | 2.3.1.179, 2.3.1.180, 2.3.1.41, 2.3.1.85, 2.3.1.86 | fabF or PSPTO_RS26415 or fabB or PSPTO_RS26400 | -
MNXR1846_i: Hexanoyl-[acyl-carrier protein]:oxoacyl- and enoyl-reducing and thioester-hydrolysing) | H(+) + trans-Hex-2-enoyl-[acp] + NADPH <=> Hexanoyl-[acp] + NADP(+) | intracellular | 1.3.1.10, 2.3.1.85 | fabI | -
MNXR1848_i: Octanoyl-[acyl-carrier protein]:malonyl-CoA C-acyltransferase(decarboxylating, oxoacyl- and enoyl-reducing and thioester-hydrolysing) | H(+) + trans-Oct-2-enoyl-[acp] + NADPH <=> NADP(+) + octanoyl-[acyl-carrier protein] | intracellular | 1.3.1.10, 2.3.1.85 | fabI | -
MNXR1844_i: Butyryl-[acyl-carrier protein]:malonyl-CoA C-acyltransferase(decarboxylating, oxoacyl- and enoyl-reducing and thioester-hydrolysing) | H(+) + But-2-enoyl-[acyl-carrier protein] + NADPH <=> Butyryl-[acp] + NADP(+) | intracellular | 1.3.1.10 | fabI | -
MNXR36125_i: butyryl-[acyl-carrier protein]:malonyl-[acyl-carrier-protein] C-acyltransferase (decarboxylating) | CO(2) + 3-Oxohexanoyl-[acp] + holo-[acyl-carrier protein] <=> carboxyacetyl-[acyl-carrier protein] + Butyryl-[acp] | intracellular | 2.3.1.179, 2.3.1.180, 2.3.1.41, 2.3.1.85, 2.3.1.86 | fabF or PSPTO_RS26415 or fabB or PSPTO_RS26400 | -
MNXR1843_i: Butyryl-[acyl-carrier protein]:malonyl-CoA C-acyltransferase(decarboxylating, oxoacyl- and enoyl-reducing) | H(+) + NADH(2-) + But-2-enoyl-[acyl-carrier protein] <=> Butyryl-[acp] + NAD(+) | intracellular | 1.3.1.9, 2.3.1.86 | fabI | -
MNXR36127_i: Octanoyl-[acyl-carrier protein]:malonyl-[acyl-carrier-protein] C-acyltransferase (decarboxylating) | CO(2) + 3-Oxodecanoyl-[acp] + holo-[acyl-carrier protein] <=> carboxyacetyl-[acyl-carrier protein] + octanoyl-[acyl-carrier protein] | intracellular | 2.3.1.179, 2.3.1.180, 2.3.1.41, 2.3.1.85, 2.3.1.86 | fabF or PSPTO_RS26415 or fabB or PSPTO_RS26400 | -
MNXR35619_i: Malonyl-CoA:[acyl-carrier-protein] S-malonyltransferase | CoA + carboxyacetyl-[acyl-carrier protein] <=> malonyl-CoA(5-) + holo-[acyl-carrier protein] | intracellular | 2.3.1.0, 2.3.1.39, 2.3.1.85, 2.3.1.86 | fabD or mdcH | -
MNXR358_i: Acetyl-CoA:carbon-dioxide ligase (ADP-forming) | H(+) + malonyl-CoA(5-) + ADP + phosphate <=> acetyl-CoA(4-) + ATP + bicarbonate | intracellular | 6.4.1.2 | accA or accC or PSPTO_RS15105 or accD or accB or accC or PSPTO_RS27830 | -
MNXR2003_i: Palmitate:CoA ligase (AMP-forming) | diphosphate(3-) + AMP + palmitoyl-CoA <=> palmitate + CoA + ATP | intracellular | 6.2.1.12, 6.2.1.3 | fadD1 or fadD2 | -